One subsystem of AGORA2 Escherichia coli SE11, a genome-scale metabolic model of Escherichia coli SE11, version 2.01: 139 reactions and 18 genes.

1. 2-methylpropionyl-ACPmalonyl-[acyl-carrier-protein] C-acyltransferase (decarboxylating), EC 2.3.1.41
   2-methylpropionyl-ACP,isobutyryl-ACP + H+ + Malonyl-[acyl-carrier protein] → 4-methyl-3-oxo-pentanoyl-ACP + acyl carrier protein + CO2  (cytosol)
   Genes: 6666666.59080.peg.1303 and 6666666.59080.peg.1307
   MetaNetX MNXR47568

2. 4-methyl-3-oxo-pentanoyl-ACPNADP+ oxidoreductase, EC 1.1.1.100
   4-methyl-3-oxo-pentanoyl-ACP + H+ + NADPH ⇌ 4-methyl-3-hydroxy-pentanoyl-ACP + NADP+  (cytosol)
   Genes: 6666666.59080.peg.2591 or 6666666.59080.peg.405 or 6666666.59080.peg.2916 or 6666666.59080.peg.4747 or 6666666.59080.peg.1305
   MetaNetX MNXR27684

3. 4-methyl-3-hydroxy-pentanoyl-ACP hydro-lyase, EC 4.2.1.59
   4-methyl-3-hydroxy-pentanoyl-ACP → 4-methyl-trans-pent-2-enoyl-ACP + H2O  (cytosol)
   Genes: 6666666.59080.peg.307
   MetaNetX MNXR27685

4. 4-methyl-trans-pent-2-enoyl-ACPNAD+ oxidoreductase (A-specific), EC 1.3.1.9
   4-methyl-trans-pent-2-enoyl-ACP + H+ + NADH → 4-methyl-pentanoyl-ACP + NAD+  (cytosol)
   Genes: 6666666.59080.peg.1490
   MetaNetX MNXR27719

5. 4-methyl-pentanoyl-ACPmalonyl-[acyl-carrier-protein] C-acyltransferase (decarboxylating), EC 2.3.1.41
   4-methyl-pentanoyl-ACP + H+ + Malonyl-[acyl-carrier protein] → 6-methyl-3-oxo-heptanoyl-ACP + acyl carrier protein + CO2  (cytosol)
   Genes: 6666666.59080.peg.1303 and 6666666.59080.peg.1307
   MetaNetX MNXR47569

6. 6-methyl-3-oxo-heptanoyl-ACPNADP+ oxidoreductase, EC 1.1.1.100
   6-methyl-3-oxo-heptanoyl-ACP + H+ + NADPH ⇌ 6-methyl-3-hydroxy-heptanoyl-ACP + NADP+  (cytosol)
   Genes: 6666666.59080.peg.2591 or 6666666.59080.peg.405 or 6666666.59080.peg.2916 or 6666666.59080.peg.4747 or 6666666.59080.peg.1305
   MetaNetX MNXR27688

7. 6-methyl-3-hydroxy-heptanoyl-ACP hydro-lyase, EC 4.2.1.59
   6-methyl-3-hydroxy-heptanoyl-ACP → 6-methyl-trans-hept-2-enoyl-ACP + H2O  (cytosol)
   Genes: 6666666.59080.peg.307
   MetaNetX MNXR27689

8. 6-methyl-trans-hept-2-enoyl-ACPNAD+ oxidoreductase (A-specific), EC 1.3.1.9
   6-methyl-trans-hept-2-enoyl-ACP + H+ + NADH → 6-methyl-heptanoyl-ACP + NAD+  (cytosol)
   Genes: 6666666.59080.peg.1490
   MetaNetX MNXR27720

9. 6-methyl-heptanoyl-ACPmalonyl-[acyl-carrier-protein] C-acyltransferase (decarboxylating), EC 2.3.1.41
   6-methyl-heptanoyl-ACP + H+ + Malonyl-[acyl-carrier protein] → 8-methyl-3-oxo-nonanoyl-ACP + acyl carrier protein + CO2  (cytosol)
   Genes: 6666666.59080.peg.1303 and 6666666.59080.peg.1307
   MetaNetX MNXR47570

10. 8-methyl-3-oxo-nonanoyl-ACPNADP+ oxidoreductase, EC 1.1.1.100
   8-methyl-3-oxo-nonanoyl-ACP + H+ + NADPH ⇌ 8-methyl-3-hydroxy-nonanoyl-ACP + NADP+  (cytosol)
   Genes: 6666666.59080.peg.2591 or 6666666.59080.peg.405 or 6666666.59080.peg.2916 or 6666666.59080.peg.4747 or 6666666.59080.peg.1305
   MetaNetX MNXR27692

11. 8-methyl-3-hydroxy-nonanoyl-ACP hydro-lyase, EC 4.2.1.59
   8-methyl-3-hydroxy-nonanoyl-ACP → 8-methyl-trans-non-2-enoyl-ACP + H2O  (cytosol)
   Genes: 6666666.59080.peg.307
   MetaNetX MNXR27693

12. 8-methyl-trans-non-2-enoyl-ACPNAD+ oxidoreductase (A-specific), EC 1.3.1.9
   8-methyl-trans-non-2-enoyl-ACP + H+ + NADH → 8-methyl-nonanoyl-ACP + NAD+  (cytosol)
   Genes: 6666666.59080.peg.1490
   MetaNetX MNXR27721

13. 8-methyl-nonanoyl-ACPmalonyl-[acyl-carrier-protein] C-acyltransferase (decarboxylating), EC 2.3.1.41
   8-methyl-nonanoyl-ACP + H+ + Malonyl-[acyl-carrier protein] → 10-methyl-3-oxo-undecanoyl-ACP + acyl carrier protein + CO2  (cytosol)
   Genes: 6666666.59080.peg.1303 and 6666666.59080.peg.1307
   MetaNetX MNXR47571

14. 10-methyl-3-oxo-undecanoyl-ACPNADP+ oxidoreductase, EC 1.1.1.100
   10-methyl-3-oxo-undecanoyl-ACP + H+ + NADPH ⇌ 10-methyl-3-hydroxy-undecanoyl-ACP + NADP+  (cytosol)
   Genes: 6666666.59080.peg.2591 or 6666666.59080.peg.405 or 6666666.59080.peg.2916 or 6666666.59080.peg.4747 or 6666666.59080.peg.1305
   MetaNetX MNXR27696

15. 10-methyl-3-hydroxy-undecanoyl-ACP hydro-lyase, EC 4.2.1.59
   10-methyl-3-hydroxy-undecanoyl-ACP → 10-methyl-trans-undec-2-enoyl-ACP + H2O  (cytosol)
   Genes: 6666666.59080.peg.307
   MetaNetX MNXR27697

16. 10-methyl-trans-undec-2-enoyl-ACPNAD+ oxidoreductase (A-specific), EC 1.3.1.9
   10-methyl-trans-undec-2-enoyl-ACP + H+ + NADH → 10-methyl-undecanoyl-ACP + NAD+  (cytosol)
   Genes: 6666666.59080.peg.1490
   MetaNetX MNXR27722

17. 10-methyl-undecanoyl-ACPmalonyl-[acyl-carrier-protein] C-acyltransferase (decarboxylating), EC 2.3.1.41
   10-methyl-undecanoyl-ACP + H+ + Malonyl-[acyl-carrier protein] → 12-methyl-3-oxo-tridecanoyl-ACP + acyl carrier protein + CO2  (cytosol)
   Genes: 6666666.59080.peg.1303 and 6666666.59080.peg.1307
   MetaNetX MNXR47572

18. 12-methyl-3-oxo-tridecanoyl-ACPNADP+ oxidoreductase, EC 1.1.1.100
   12-methyl-3-oxo-tridecanoyl-ACP + H+ + NADPH ⇌ 12-methyl-3-hydroxy-tridecanoyl-ACP + NADP+  (cytosol)
   Genes: 6666666.59080.peg.2591 or 6666666.59080.peg.405 or 6666666.59080.peg.2916 or 6666666.59080.peg.4747 or 6666666.59080.peg.1305
   MetaNetX MNXR27700

19. 12-methyl-3-hydroxy-tridecanoyl-ACP hydro-lyase, EC 4.2.1.59
   12-methyl-3-hydroxy-tridecanoyl-ACP → 12-methyl-trans-tridec-2-enoyl-ACP + H2O  (cytosol)
   Genes: 6666666.59080.peg.307
   MetaNetX MNXR27701

20. 12-methyl-trans-tridec-2-enoyl-ACPNAD+ oxidoreductase (A-specific), EC 1.3.1.9
   12-methyl-trans-tridec-2-enoyl-ACP + H+ + NADH → 12-methyl-tridecanoyl-ACP + NAD+  (cytosol)
   Genes: 6666666.59080.peg.1490
   MetaNetX MNXR27723

21. 12-methyl-tridecanoyl-ACPmalonyl-[acyl-carrier-protein] C-acyltransferase (decarboxylating), EC 2.3.1.41
   12-methyl-tridecanoyl-ACP + H+ + Malonyl-[acyl-carrier protein] → 14-methyl-3-oxo-pentadecanoyl-ACP + acyl carrier protein + CO2  (cytosol)
   Genes: 6666666.59080.peg.1303 and 6666666.59080.peg.1307
   MetaNetX MNXR47573

22. 14-methyl-3-oxo-pentadecanoyl-ACPNADP+ oxidoreductase, EC 1.1.1.100
   14-methyl-3-oxo-pentadecanoyl-ACP + H+ + NADPH ⇌ 14-methyl-3-hydroxy-pentadecanoyl-ACP + NADP+  (cytosol)
   Genes: 6666666.59080.peg.2591 or 6666666.59080.peg.405 or 6666666.59080.peg.2916 or 6666666.59080.peg.4747 or 6666666.59080.peg.1305
   MetaNetX MNXR27704

23. 14-methyl-3-hydroxy-pentadecanoyl-ACP hydro-lyase, EC 4.2.1.59
   14-methyl-3-hydroxy-pentadecanoyl-ACP → 14-methyl-trans-pentadec-2-enoyl-ACP + H2O  (cytosol)
   Genes: 6666666.59080.peg.307
   MetaNetX MNXR27705

24. 14-methyl-trans-pentadec-2-enoyl-ACPNAD+ oxidoreductase (A-specific), EC 1.3.1.9
   14-methyl-trans-pentadec-2-enoyl-ACP + H+ + NADH → 14-methyl-pentadecanoyl-ACP + NAD+  (cytosol)
   Genes: 6666666.59080.peg.1490
   MetaNetX MNXR27724

25. 3-methylbutanoyl-ACPmalonyl-[acyl-carrier-protein] C-acyltransferase (decarboxylating), EC 2.3.1.41
   3-methylbutanoyl-ACP,isovaleryl-ACP + H+ + Malonyl-[acyl-carrier protein] → 5-methyl-3-oxo-hexanoyl-ACP + acyl carrier protein + CO2  (cytosol)
   Genes: 6666666.59080.peg.1303 and 6666666.59080.peg.1307
   MetaNetX MNXR47561

26. 5-methyl-3-oxo-hexanoyl-ACPNADP+ oxidoreductase, EC 1.1.1.100
   5-methyl-3-oxo-hexanoyl-ACP + H+ + NADPH ⇌ 5-methyl-3-hydroxy-hexanoyl-ACP + NADP+  (cytosol)
   Genes: 6666666.59080.peg.2591 or 6666666.59080.peg.405 or 6666666.59080.peg.2916 or 6666666.59080.peg.4747 or 6666666.59080.peg.1305
   MetaNetX MNXR27659

27. 5-methyl-3-hydroxy-hexanoyl-ACP hydro-lyase, EC 4.2.1.59
   5-methyl-3-hydroxy-hexanoyl-ACP → 5-methyl-trans-hex-2-enoyl-ACP + H2O  (cytosol)
   Genes: 6666666.59080.peg.307
   MetaNetX MNXR27660

28. 5-methyl-trans-hex-2-enoyl-ACPNAD+ oxidoreductase (A-specific), EC 1.3.1.9
   5-methyl-trans-hex-2-enoyl-ACP + H+ + NADH → 5-methyl-hexanoyl-ACP + NAD+  (cytosol)
   Genes: 6666666.59080.peg.1490
   MetaNetX MNXR27713

29. 5-methyl-hexanoyl-ACPmalonyl-[acyl-carrier-protein] C-acyltransferase (decarboxylating), EC 2.3.1.41
   5-methyl-hexanoyl-ACP + H+ + Malonyl-[acyl-carrier protein] → 7-methyl-3-oxo-octanoyl-ACP + acyl carrier protein + CO2  (cytosol)
   Genes: 6666666.59080.peg.1303 and 6666666.59080.peg.1307
   MetaNetX MNXR47562

30. 7-methyl-3-oxo-octanoyl-ACPNADP+ oxidoreductase, EC 1.1.1.100
   7-methyl-3-oxo-octanoyl-ACP + H+ + NADPH ⇌ 7-methyl-3-hydroxy-octanoyl-ACP + NADP+  (cytosol)
   Genes: 6666666.59080.peg.2591 or 6666666.59080.peg.405 or 6666666.59080.peg.2916 or 6666666.59080.peg.4747 or 6666666.59080.peg.1305
   MetaNetX MNXR27663

31. 7-methyl-3-hydroxy-octanoyl-ACP hydro-lyase, EC 4.2.1.59
   7-methyl-3-hydroxy-octanoyl-ACP → 7-methyl-trans-oct-2-enoyl-ACP + H2O  (cytosol)
   Genes: 6666666.59080.peg.307
   MetaNetX MNXR27664

32. 7-methyl-trans-oct-2-enoyl-ACPNAD+ oxidoreductase (A-specific), EC 1.3.1.9
   7-methyl-trans-oct-2-enoyl-ACP + H+ + NADH → 7-methyl-octanoyl-ACP + NAD+  (cytosol)
   Genes: 6666666.59080.peg.1490
   MetaNetX MNXR27714

33. 7-methyl-octanoyl-ACPmalonyl-[acyl-carrier-protein] C-acyltransferase (decarboxylating), EC 2.3.1.41
   7-methyl-octanoyl-ACP + H+ + Malonyl-[acyl-carrier protein] → 9-methyl-3-oxo-decanoyl-ACP + acyl carrier protein + CO2  (cytosol)
   Genes: 6666666.59080.peg.1303 and 6666666.59080.peg.1307
   MetaNetX MNXR47563

34. 9-methyl-3-oxo-decanoyl-ACPNADP+ oxidoreductase, EC 1.1.1.100
   9-methyl-3-oxo-decanoyl-ACP + H+ + NADPH ⇌ 9-methyl-3-hydroxy-decanoyl-ACP + NADP+  (cytosol)
   Genes: 6666666.59080.peg.2591 or 6666666.59080.peg.405 or 6666666.59080.peg.2916 or 6666666.59080.peg.4747 or 6666666.59080.peg.1305
   MetaNetX MNXR27667

35. 9-methyl-3-hydroxy-decanoyl-ACP hydro-lyase, EC 4.2.1.59
   9-methyl-3-hydroxy-decanoyl-ACP → 9-methyl-trans-dec-2-enoyl-ACP + H2O  (cytosol)
   Genes: 6666666.59080.peg.307
   MetaNetX MNXR27668

36. 9-methyl-trans-dec-2-enoyl-ACPNAD+ oxidoreductase (A-specific), EC 1.3.1.9
   9-methyl-trans-dec-2-enoyl-ACP + H+ + NADH → 9-methyl-decanoyl-ACP + NAD+  (cytosol)
   Genes: 6666666.59080.peg.1490
   MetaNetX MNXR27715

37. 9-methyl-decanoyl-ACPmalonyl-[acyl-carrier-protein] C-acyltransferase (decarboxylating), EC 2.3.1.41
   9-methyl-decanoyl-ACP + H+ + Malonyl-[acyl-carrier protein] → 11-methyl-3-oxo-dodecanoyl-ACP + acyl carrier protein + CO2  (cytosol)
   Genes: 6666666.59080.peg.1303 and 6666666.59080.peg.1307
   MetaNetX MNXR47564

38. 11-methyl-3-oxo-dodecanoyl-ACPNADP+ oxidoreductase, EC 1.1.1.100
   11-methyl-3-oxo-dodecanoyl-ACP + H+ + NADPH ⇌ 11-methyl-3-hydroxy-dodecanoyl-ACP + NADP+  (cytosol)
   Genes: 6666666.59080.peg.2591 or 6666666.59080.peg.405 or 6666666.59080.peg.2916 or 6666666.59080.peg.4747 or 6666666.59080.peg.1305
   MetaNetX MNXR27671

39. 11-methyl-3-hydroxy-dodecanoyl-ACP hydro-lyase, EC 4.2.1.59
   11-methyl-3-hydroxy-dodecanoyl-ACP → 11-methyl-trans-dodec-2-enoyl-ACP + H2O  (cytosol)
   Genes: 6666666.59080.peg.307
   MetaNetX MNXR27672

40. 11-methyl-trans-dodec-2-enoyl-ACPNAD+ oxidoreductase (A-specific), EC 1.3.1.9
   11-methyl-trans-dodec-2-enoyl-ACP + H+ + NADH → 11-methyl-dodecanoyl-ACP + NAD+  (cytosol)
   Genes: 6666666.59080.peg.1490
   MetaNetX MNXR27716

41. 11-methyl-dodecanoyl-ACPmalonyl-[acyl-carrier-protein] C-acyltransferase (decarboxylating), EC 2.3.1.41
   11-methyl-dodecanoyl-ACP + H+ + Malonyl-[acyl-carrier protein] → 13-methyl-3-oxo-tetra-decanoyl-ACP + acyl carrier protein + CO2  (cytosol)
   Genes: 6666666.59080.peg.1303 and 6666666.59080.peg.1307
   MetaNetX MNXR47565

42. 13-methyl-3-oxo-tetra-decanoyl-ACPNADP+ oxidoreductase, EC 1.1.1.100
   13-methyl-3-oxo-tetra-decanoyl-ACP + H+ + NADPH ⇌ 13-methyl-3-hydroxy-tetra-decanoyl-ACP + NADP+  (cytosol)
   Genes: 6666666.59080.peg.2591 or 6666666.59080.peg.405 or 6666666.59080.peg.2916 or 6666666.59080.peg.4747 or 6666666.59080.peg.1305
   MetaNetX MNXR27675

43. 13-methyl-3-hydroxy-tetra-decanoyl-ACP hydro-lyase, EC 4.2.1.59
   13-methyl-3-hydroxy-tetra-decanoyl-ACP → 13-methyl-trans-tetra-dec-2-enoyl-ACP + H2O  (cytosol)
   Genes: 6666666.59080.peg.307
   MetaNetX MNXR27676

44. 13-methyl-trans-tetra-dec-2-enoyl-ACPNAD+ oxidoreductase (A-specific), EC 1.3.1.9
   13-methyl-trans-tetra-dec-2-enoyl-ACP + H+ + NADH → 13-methyl-tetra-decanoyl-ACP + NAD+  (cytosol)
   Genes: 6666666.59080.peg.1490
   MetaNetX MNXR27717

45. 13-methyl-tetra-decanoyl-ACPmalonyl-[acyl-carrier-protein] C-acyltransferase (decarboxylating), EC 2.3.1.41
   13-methyl-tetra-decanoyl-ACP + H+ + Malonyl-[acyl-carrier protein] → 15-methyl-3-oxo-hexa-decanoyl-ACP + acyl carrier protein + CO2  (cytosol)
   Genes: 6666666.59080.peg.1303 and 6666666.59080.peg.1307
   MetaNetX MNXR47566

46. 15-methyl-3-oxo-hexa-decanoyl-ACPNADP+ oxidoreductase, EC 1.1.1.100
   15-methyl-3-oxo-hexa-decanoyl-ACP + H+ + NADPH ⇌ 15-methyl-3-hydroxy-hexa-decanoyl-ACP + NADP+  (cytosol)
   Genes: 6666666.59080.peg.2591 or 6666666.59080.peg.405 or 6666666.59080.peg.2916 or 6666666.59080.peg.4747 or 6666666.59080.peg.1305
   MetaNetX MNXR27679

47. 15-methyl-3-hydroxy-hexa-decanoyl-ACP hydro-lyase, EC 4.2.1.59
   15-methyl-3-hydroxy-hexa-decanoyl-ACP → 15-methyl-trans-hexa-dec-2-enoyl-ACP + H2O  (cytosol)
   Genes: 6666666.59080.peg.307
   MetaNetX MNXR27680

48. 15-methyl-trans-hexa-dec-2-enoyl-ACPNAD+ oxidoreductase (A-specific), EC 1.3.1.9
   15-methyl-trans-hexa-dec-2-enoyl-ACP + H+ + NADH → 15-methyl-hexa-decanoyl-ACP + NAD+  (cytosol)
   Genes: 6666666.59080.peg.1490
   MetaNetX MNXR27718

49. 4-methyl-3-oxo-hexanoyl-ACPmalonyl-[acyl-carrier-protein] C-acyltransferase (decarboxylating), EC 2.3.1.41
   2-methylbutanoyl-ACP,2-methylbutyryl-ACP + H+ + Malonyl-[acyl-carrier protein] → 4-methyl-3-oxo-hexanoyl-ACP + acyl carrier protein + CO2  (cytosol)
   Genes: 6666666.59080.peg.1303 and 6666666.59080.peg.1307
   MetaNetX MNXR47554

50. 4-methyl-3-oxo-hexanoyl-ACPNADP+ oxidoreductase, EC 1.1.1.100
   4-methyl-3-oxo-hexanoyl-ACP + H+ + NADPH ⇌ 4-methyl-3-hydroxy-hexanoyl-ACP + NADP+  (cytosol)
   Genes: 6666666.59080.peg.2591 or 6666666.59080.peg.405 or 6666666.59080.peg.2916 or 6666666.59080.peg.4747 or 6666666.59080.peg.1305
   MetaNetX MNXR27634

51. 4-methyl-3-hydroxy-hexanoyl-ACP hydro-lyase, EC 4.2.1.59
   4-methyl-3-hydroxy-hexanoyl-ACP → 4-methyl-trans-hex-2-enoyl-ACP + H2O  (cytosol)
   Genes: 6666666.59080.peg.307
   MetaNetX MNXR27635

52. 4-methyl-trans-hex-2-enoyl-ACPNAD+ oxidoreductase (A-specific), EC 1.3.1.9
   4-methyl-trans-hex-2-enoyl-ACP + H+ + NADH → 4-methyl-hexanoyl-ACP + NAD+  (cytosol)
   Genes: 6666666.59080.peg.1490
   MetaNetX MNXR27707

53. 4-methyl-hexanoyl-ACPmalonyl-[acyl-carrier-protein] C-acyltransferase (decarboxylating), EC 2.3.1.41
   4-methyl-hexanoyl-ACP + H+ + Malonyl-[acyl-carrier protein] → 6-methyl-3-oxo-octanoyl-ACP + acyl carrier protein + CO2  (cytosol)
   Genes: 6666666.59080.peg.1303 and 6666666.59080.peg.1307
   MetaNetX MNXR47555

54. 6-methyl-3-oxo-octanoyl-ACPNADP+ oxidoreductase, EC 1.1.1.100
   6-methyl-3-oxo-octanoyl-ACP + H+ + NADPH ⇌ 6-methyl-3-hydroxy-octanoyl-ACP + NADP+  (cytosol)
   Genes: 6666666.59080.peg.2591 or 6666666.59080.peg.405 or 6666666.59080.peg.2916 or 6666666.59080.peg.4747 or 6666666.59080.peg.1305
   MetaNetX MNXR27638

55. 6-methyl-3-hydroxy-octanoyl-ACP hydro-lyase, EC 4.2.1.59
   6-methyl-3-hydroxy-octanoyl-ACP → 6-methyl-trans-oct-2-enoyl-ACP + H2O  (cytosol)
   Genes: 6666666.59080.peg.307
   MetaNetX MNXR27639

56. 6-methyl-trans-oct-2-enoyl-ACPNAD+ oxidoreductase (A-specific), EC 1.3.1.9
   6-methyl-trans-oct-2-enoyl-ACP + H+ + NADH → 6-methyl-octanoyl-ACP + NAD+  (cytosol)
   Genes: 6666666.59080.peg.1490
   MetaNetX MNXR27708

57. 6-methyl-octanoyl-ACPmalonyl-[acyl-carrier-protein] C-acyltransferase (decarboxylating), EC 2.3.1.41
   6-methyl-octanoyl-ACP + H+ + Malonyl-[acyl-carrier protein] → 8-methyl-3-oxo-decanoyl-ACP + acyl carrier protein + CO2  (cytosol)
   Genes: 6666666.59080.peg.1303 and 6666666.59080.peg.1307
   MetaNetX MNXR47556

58. 8-methyl-3-oxo-decanoyl-ACPNADP+ oxidoreductase, EC 1.1.1.100
   8-methyl-3-oxo-decanoyl-ACP + H+ + NADPH ⇌ 8-methyl-3-hydroxy-decanoyl-ACP + NADP+  (cytosol)
   Genes: 6666666.59080.peg.2591 or 6666666.59080.peg.405 or 6666666.59080.peg.2916 or 6666666.59080.peg.4747 or 6666666.59080.peg.1305
   MetaNetX MNXR27642

59. 8-methyl-3-hydroxy-decanoyl-ACP hydro-lyase, EC 4.2.1.59
   8-methyl-3-hydroxy-decanoyl-ACP → 8-methyl-trans-dec-2-enoyl-ACP + H2O  (cytosol)
   Genes: 6666666.59080.peg.307
   MetaNetX MNXR27643

60. 8-methyl-trans-dec-2-enoyl-ACPNAD+ oxidoreductase (A-specific), EC 1.3.1.9
   8-methyl-trans-dec-2-enoyl-ACP + H+ + NADH → 8-methyl-decanoyl-ACP + NAD+  (cytosol)
   Genes: 6666666.59080.peg.1490
   MetaNetX MNXR27709

61. 8-methyl-decanoyl-ACPmalonyl-[acyl-carrier-protein] C-acyltransferase (decarboxylating), EC 2.3.1.41
   8-methyl-decanoyl-ACP + H+ + Malonyl-[acyl-carrier protein] → 10-methyl-3-oxo-dodecanoyl-ACP + acyl carrier protein + CO2  (cytosol)
   Genes: 6666666.59080.peg.1303 and 6666666.59080.peg.1307
   MetaNetX MNXR47557

62. 10-methyl-3-oxo-dodecanoyl-ACPNADP+ oxidoreductase, EC 1.1.1.100
   10-methyl-3-oxo-dodecanoyl-ACP + H+ + NADPH ⇌ 10-methyl-3-hydroxy-dodecanoyl-ACP + NADP+  (cytosol)
   Genes: 6666666.59080.peg.2591 or 6666666.59080.peg.405 or 6666666.59080.peg.2916 or 6666666.59080.peg.4747 or 6666666.59080.peg.1305
   MetaNetX MNXR27646

63. 10-methyl-3-hydroxy-dodecanoyl-ACP hydro-lyase, EC 4.2.1.59
   10-methyl-3-hydroxy-dodecanoyl-ACP → 10-methyl-trans-dodec-2-enoyl-ACP + H2O  (cytosol)
   Genes: 6666666.59080.peg.307
   MetaNetX MNXR27647

64. 10-methyl-trans-dodec-2-enoyl-ACPNAD+ oxidoreductase (A-specific), EC 1.3.1.9
   10-methyl-trans-dodec-2-enoyl-ACP + H+ + NADH → 10-methyl-dodecanoyl-ACP + NAD+  (cytosol)
   Genes: 6666666.59080.peg.1490
   MetaNetX MNXR27710

65. 10-methyl-dodecanoyl-ACPmalonyl-[acyl-carrier-protein] C-acyltransferase (decarboxylating), EC 2.3.1.41
   10-methyl-dodecanoyl-ACP + H+ + Malonyl-[acyl-carrier protein] → 12-methyl-3-oxo-tetra-decanoyl-ACP + acyl carrier protein + CO2  (cytosol)
   Genes: 6666666.59080.peg.1303 and 6666666.59080.peg.1307
   MetaNetX MNXR47558

66. 12-methyl-3-oxo-tetra-decanoyl-ACPNADP+ oxidoreductase, EC 1.1.1.100
   12-methyl-3-oxo-tetra-decanoyl-ACP + H+ + NADPH ⇌ 12-methyl-3-hydroxy-tetra-decanoyl-ACP + NADP+  (cytosol)
   Genes: 6666666.59080.peg.2591 or 6666666.59080.peg.405 or 6666666.59080.peg.2916 or 6666666.59080.peg.4747 or 6666666.59080.peg.1305
   MetaNetX MNXR27650

67. 12-methyl-3-hydroxy-tetra-decanoyl-ACP hydro-lyase, EC 4.2.1.59
   12-methyl-3-hydroxy-tetra-decanoyl-ACP → 12-methyl-trans-tetra-dec-2-enoyl-ACP + H2O  (cytosol)
   Genes: 6666666.59080.peg.307
   MetaNetX MNXR27651

68. 12-methyl-trans-tetra-dec-2-enoyl-ACPNAD+ oxidoreductase (A-specific), EC 1.3.1.9
   12-methyl-trans-tetra-dec-2-enoyl-ACP + H+ + NADH → 12-methyl-tetra-decanoyl-ACP + NAD+  (cytosol)
   Genes: 6666666.59080.peg.1490
   MetaNetX MNXR27711

69. 12-methyl-tetra-decanoyl-ACPmalonyl-[acyl-carrier-protein] C-acyltransferase (decarboxylating), EC 2.3.1.41
   12-methyl-tetra-decanoyl-ACP + H+ + Malonyl-[acyl-carrier protein] → 14-methyl-3-oxo-hexa-decanoyl-ACP + acyl carrier protein + CO2  (cytosol)
   Genes: 6666666.59080.peg.1303 and 6666666.59080.peg.1307
   MetaNetX MNXR47559

70. 14-methyl-3-oxo-hexa-decanoyl-ACPNADP+ oxidoreductase, EC 1.1.1.100
   14-methyl-3-oxo-hexa-decanoyl-ACP + H+ + NADPH ⇌ 14-methyl-3-hydroxy-hexa-decanoyl-ACP + NADP+  (cytosol)
   Genes: 6666666.59080.peg.2591 or 6666666.59080.peg.405 or 6666666.59080.peg.2916 or 6666666.59080.peg.4747 or 6666666.59080.peg.1305
   MetaNetX MNXR27654

71. 14-methyl-3-hydroxy-hexa-decanoyl-ACP hydro-lyase, EC 4.2.1.59
   14-methyl-3-hydroxy-hexa-decanoyl-ACP → 14-methyl-trans-hexa-dec-2-enoyl-ACP + H2O  (cytosol)
   Genes: 6666666.59080.peg.307
   MetaNetX MNXR27655

72. 14-methyl-trans-hexa-dec-2-enoyl-ACPNAD+ oxidoreductase (A-specific), EC 1.3.1.9
   14-methyl-trans-hexa-dec-2-enoyl-ACP + H+ + NADH → 14-methyl-hexa-decanoyl-ACP + NAD+  (cytosol)
   Genes: 6666666.59080.peg.1490
   MetaNetX MNXR27712

73. 3-hydroxyacyl-CoA dehydratase (3-hydroxyisobutyryl-CoA), EC 4.2.1.17
   2-Methylprop-2-enoyl-CoA + H2O → (S)-3-Hydroxyisobutyryl-CoA  (cytosol)
   Genes: 6666666.59080.peg.4357 or 6666666.59080.peg.2847
   MetaNetX MNXR32870

74. 3-hydroxyacyl-CoA ((R)-3-hydroxybutanoyl-CoA), EC 4.2.1.55
   (R)-3-hydroxybutanoyl-CoA(4-) ⇌ crotonoyl-CoA(4-) + H2O  (cytosol)
   Genes: 6666666.59080.peg.4745
   MetaNetX MNXR154

75. 3-hydroxyacyl-CoA dehydratase (3-hydroxybutanoyl-CoA), EC 4.2.1.17
   (S)-3-hydroxybutanoyl-CoA(4-) ⇌ crotonoyl-CoA(4-) + H2O  (cytosol)
   Genes: 6666666.59080.peg.4357 or 6666666.59080.peg.2847
   MetaNetX MNXR1863

76. 2-Methylprop-2-enoyl-CoA (2-Methylbut-2-enoyl-CoA), EC 4.2.1.17
   2-methylcrotonoyl-CoA(4-) + H2O ⇌ (2S,3S)-3-hydroxy-2-methylbutanoyl-CoA(4-)  (cytosol)
   Genes: 6666666.59080.peg.4357 or 6666666.59080.peg.2847
   MetaNetX MNXR1873

77. 3-hydroxyacyl-CoA dehydrogenase (2-Methylacetoacetyl-CoA), EC 1.1.1.35
   (2S,3S)-3-hydroxy-2-methylbutanoyl-CoA(4-) + NAD+ ⇌ 2-methylacetoacetyl-CoA(4-) + H+ + NADH  (cytosol)
   Genes: 6666666.59080.peg.4357 or 6666666.59080.peg.2847
   MetaNetX MNXR2909

78. fatty-acid--CoA ligase (tetradecanoate)
   ATP + CoA + tetradecanoate (n-C14:0) ⇌ AMP + Diphosphate + Tetradecanoyl-CoA (n-C14:0CoA)  (cytosol)
   Genes: 6666666.59080.peg.1993 or 6666666.59080.peg.3478 or 6666666.59080.peg.2153
   MetaNetX MNXR99145

79. C160 Fatty Acid Activation, EC 6.2.1.3
   ATP + CoA + Hexadecanoate (n-C16:0) → AMP + Palmitoyl-CoA (n-C16:0CoA) + Diphosphate  (cytosol)
   Genes: 6666666.59080.peg.1993 or 6666666.59080.peg.3478 or 6666666.59080.peg.2153

80. Fatty-Acid- Coenzyme A Ligase (Hexadecenoate)
   ATP + CoA + Hexadecenoate (n-C16:1) ⇌ AMP + Hexadecenoyl-CoA (n-C16:1CoA) + Diphosphate  (cytosol)
   Genes: 6666666.59080.peg.1993 or 6666666.59080.peg.3478 or 6666666.59080.peg.2153
   MetaNetX MNXR99156

81. C180 Fatty Acid Activation, EC 6.2.1.3
   ATP + CoA + octadecanoate (n-C18:0) → AMP + Diphosphate + Stearoyl-CoA (n-C18:0CoA)  (cytosol)
   Genes: 6666666.59080.peg.1993 or 6666666.59080.peg.3478 or 6666666.59080.peg.2153

82. C181 Fatty Acid Activation, EC 6.2.1.3
   ATP + CoA + octadecenoate (n-C18:1) → AMP + Octadecenoyl-CoA (n-C18:1CoA) + Diphosphate  (cytosol)
   Genes: 6666666.59080.peg.1993 or 6666666.59080.peg.3478 or 6666666.59080.peg.2153

83. fatty-acid--CoA ligase (ANTEISO15), EC 6.2.1.3
   ATP + CoA + Fatty acid (Anteiso-C15:0) ⇌ fa4coa,Anteiso-C15:0 CoA Anteisopentadecanoyl-CoA + AMP + Diphosphate  (cytosol)
   Genes: 6666666.59080.peg.1993 or 6666666.59080.peg.3478 or 6666666.59080.peg.2153
   MetaNetX MNXR27602

84. fatty-acid--CoA ligase (ANTEISO17), EC 6.2.1.3
   ATP + CoA + Fatty acid (Anteiso-C17:0) ⇌ fa12coa,Anteiso-C17:0 CoA Anteisoheptadecanoyl-CoA + AMP + Diphosphate  (cytosol)
   Genes: 6666666.59080.peg.1993 or 6666666.59080.peg.3478 or 6666666.59080.peg.2153
   MetaNetX MNXR27605

85. fatty-acid--CoA ligase (ISO14), EC 6.2.1.3
   ATP + CoA + Fatty acid (Iso-C14:0) ⇌ AMP + fa1coa,Iso-C14:0 CoA Isotetradecanoyl-CoA + Diphosphate  (cytosol)
   Genes: 6666666.59080.peg.1993 or 6666666.59080.peg.3478 or 6666666.59080.peg.2153
   MetaNetX MNXR27601

86. fatty-acid--CoA ligase (ISO15), EC 6.2.1.3
   ATP + CoA + Fatty acid (Iso-C15:0) ⇌ AMP + fa3coa,Iso-C15:0 CoA Isopentadecanoyl-CoA + Diphosphate  (cytosol)
   Genes: 6666666.59080.peg.1993 or 6666666.59080.peg.3478 or 6666666.59080.peg.2153
   MetaNetX MNXR27603

87. fatty-acid--CoA ligase (ISO16), EC 6.2.1.3
   ATP + CoA + Fatty acid (iso-C16:0) ⇌ AMP + fa6coa,Iso-C16:0 CoA Isohexadecanoyl-CoA + Diphosphate  (cytosol)
   Genes: 6666666.59080.peg.1993 or 6666666.59080.peg.3478 or 6666666.59080.peg.2153
   MetaNetX MNXR27604

88. fatty-acid--CoA ligase (ISO17), EC 6.2.1.3
   ATP + CoA + Fatty acid (Iso-C17:0) ⇌ AMP + fa11coa, Iso-C17:0 CoA Isoheptadecanoyl-CoA + Diphosphate  (cytosol)
   Genes: 6666666.59080.peg.1993 or 6666666.59080.peg.3478 or 6666666.59080.peg.2153
   MetaNetX MNXR27606

89. 3-hydroxyacyl-CoA dehydrogenase (acetoacetyl-CoA), EC 1.1.1.35
   Acetoacetyl-CoA + H+ + NADH ⇌ (S)-3-hydroxybutanoyl-CoA(4-) + NAD+  (cytosol)
   Genes: 6666666.59080.peg.4357 or 6666666.59080.peg.2847
   MetaNetX MNXR2899

90. 3-hydroxyacyl-CoA dehydrogenase (3-oxohexanoyl-CoA), EC 1.1.1.35
   3-Oxohexanoyl-CoA + H+ + NADH ⇌ (S)-3-Hydroxyhexanoyl-CoA + NAD+  (cytosol)
   Genes: 6666666.59080.peg.4357 or 6666666.59080.peg.2847
   MetaNetX MNXR2901

91. 3-hydroxyacyl-CoA dehydratase (3-hydroxyhexanoyl-CoA), EC 4.2.1.17
   (S)-3-Hydroxyhexanoyl-CoA ⇌ H2O + trans-Hex-2-enoyl-CoA  (cytosol)
   Genes: 6666666.59080.peg.4357 or 6666666.59080.peg.2847
   MetaNetX MNXR1866

92. 3-hydroxyacyl-CoA dehydrogenase (3-oxooctanoyl-CoA), EC 1.1.1.35
   3-Oxooctanoyl-CoA + H+ + NADH ⇌ (S)-3-Hydroxyoctanoyl-CoA + NAD+  (cytosol)
   Genes: 6666666.59080.peg.4357 or 6666666.59080.peg.2847
   MetaNetX MNXR2902

93. 3-hydroxyacyl-CoA dehydratase (3-hydroxyoctanoyl-CoA), EC 4.2.1.17
   (S)-3-Hydroxyoctanoyl-CoA ⇌ H2O + trans-Oct-2-enoyl-CoA  (cytosol)
   Genes: 6666666.59080.peg.4357 or 6666666.59080.peg.2847
   MetaNetX MNXR1867

94. acyl-CoA dehydrogenase (octanoyl-CoA), reversed, EC 1.3.8.7, 1.3.8.8
   H+ + NADH + trans-Oct-2-enoyl-CoA → NAD+ + Octanoyl-CoA (n-C8:0CoA)  (cytosol)
   Genes: 6666666.59080.peg.371
   MetaNetX MNXR415

95. 3-hydroxyacyl-CoA dehydrogenase (3-oxodecanoyl-CoA), EC 1.1.1.35
   3-Oxodecanoyl-CoA + H+ + NADH ⇌ (S)-3-Hydroxydecanoyl-CoA + NAD+  (cytosol)
   Genes: 6666666.59080.peg.4357 or 6666666.59080.peg.2847
   MetaNetX MNXR2903

96. 3-hydroxyacyl-CoA dehydratase (3-hydroxydecanoyl-CoA), EC 4.2.1.17
   (S)-3-Hydroxydecanoyl-CoA ⇌ trans-Dec-2-enoyl-CoA + H2O  (cytosol)
   Genes: 6666666.59080.peg.4357 or 6666666.59080.peg.2847
   MetaNetX MNXR1868

97. acyl-CoA dehydrogenase (decanoyl-CoA), reversed, EC 1.3.8.7, 1.3.8.8
   trans-Dec-2-enoyl-CoA + H+ + NADH → Decanoyl-CoA (n-C10:0CoA) + NAD+  (cytosol)
   Genes: 6666666.59080.peg.371
   MetaNetX MNXR417

98. 3-hydroxyacyl-CoA dehydrogenase (3-oxododecanoyl-CoA), EC 1.1.1.35
   3-Oxododecanoyl-CoA + H+ + NADH ⇌ (S)-3-Hydroxydodecanoyl-CoA + NAD+  (cytosol)
   Genes: 6666666.59080.peg.4357 or 6666666.59080.peg.2847
   MetaNetX MNXR2904

99. 3-hydroxyacyl-CoA dehydratase (3-hydroxydodecanoyl-CoA), EC 4.2.1.17
   (S)-3-Hydroxydodecanoyl-CoA ⇌ trans-Dodec-2-enoyl-CoA + H2O  (cytosol)
   Genes: 6666666.59080.peg.4357 or 6666666.59080.peg.2847
   MetaNetX MNXR1869

100. acyl-CoA dehydrogenase (dodecanoyl-CoA), reversed, EC 1.3.8.7, 1.3.8.8
   trans-Dodec-2-enoyl-CoA + H+ + NADH → Dodecanoyl-CoA (n-C12:0CoA) + NAD+  (cytosol)
   Genes: 6666666.59080.peg.371
   MetaNetX MNXR419

101. 3-hydroxyacyl-CoA dehydrogenase (3-oxotetradecanoyl-CoA), EC 1.1.1.35
   3-Oxotetradecanoyl-CoA + H+ + NADH ⇌ (S)-3-Hydroxytetradecanoyl-CoA + NAD+  (cytosol)
   Genes: 6666666.59080.peg.4357 or 6666666.59080.peg.2847
   MetaNetX MNXR2905

102. 3-hydroxyacyl-CoA dehydratase (3-hydroxytetradecanoyl-CoA), EC 4.2.1.17
   (S)-3-Hydroxytetradecanoyl-CoA ⇌ H2O + trans-Tetradec-2-enoyl-CoA  (cytosol)
   Genes: 6666666.59080.peg.4357 or 6666666.59080.peg.2847
   MetaNetX MNXR1870

103. acyl-CoA dehydrogenase (tetradecanoyl-CoA), reversed, EC 1.3.8.7, 1.3.8.8
   H+ + NADH + trans-Tetradec-2-enoyl-CoA → NAD+ + Tetradecanoyl-CoA (n-C14:0CoA)  (cytosol)
   Genes: 6666666.59080.peg.371
   MetaNetX MNXR421

104. 3-hydroxyacyl-CoA dehydrogenase (3-oxohexadecanoyl-CoA), EC 1.1.1.35
   3-oxopalmitoyl-CoA(4-) + H+ + NADH ⇌ (S)-3-Hydroxyhexadecanoyl-CoA + NAD+  (cytosol)
   Genes: 6666666.59080.peg.4357 or 6666666.59080.peg.2847
   MetaNetX MNXR2906

105. 3-hydroxyacyl-CoA dehydratase (3-hydroxyhexadecanoyl-CoA), EC 4.2.1.17
   (S)-3-Hydroxyhexadecanoyl-CoA ⇌ H2O + trans-Hexadec-2-enoyl-CoA  (cytosol)
   Genes: 6666666.59080.peg.4357 or 6666666.59080.peg.2847
   MetaNetX MNXR1871

106. acyl-CoA dehydrogenase (hexadecanoyl-CoA), irreversible, EC 1.3.8.7, 1.3.8.8
   H+ + trans-Hexadec-2-enoyl-CoA + NADH → NAD+ + Palmitoyl-CoA (n-C16:0CoA)  (cytosol)
   Genes: 6666666.59080.peg.371
   MetaNetX MNXR423

107. 3-hydroxyadipyl-CoA dehydrogenase (NADH), EC 1.1.1.35
   (3S)-3-Hydroxyadipyl-CoA + NAD+ → H+ + NADH + 3-Oxoadipyl-CoA  (cytosol)
   Genes: 6666666.59080.peg.4357 or 6666666.59080.peg.2847
   MetaNetX MNXR60328

108. beta-ketoacyl-ACP synthase, EC 2.3.1.41
   Acetyl-ACP + H+ + Malonyl-[acyl-carrier protein] → acyl carrier protein + Acetoacetyl-ACP + CO2  (cytosol)
   Genes: (6666666.59080.peg.1303 and 6666666.59080.peg.1307) or 6666666.59080.peg.2828
   MetaNetX MNXR83172

109. 3-oxoacyl-[acyl-carrier-protein] reductase (n-C4:0), EC 1.1.1.100
   Acetoacetyl-ACP + H+ + NADPH ⇌ (3R)-3-Hydroxyacyl-[acyl-carrier protein] + NADP+  (cytosol)
   Genes: 6666666.59080.peg.2591 or 6666666.59080.peg.405 or 6666666.59080.peg.2916 or 6666666.59080.peg.4747 or 6666666.59080.peg.1305
   MetaNetX MNXR74285

110. 3-hydroxyacyl-[acyl-carrier-protein] dehydratase (n-C4:0), EC 4.2.1.59
   (3R)-3-Hydroxyacyl-[acyl-carrier protein] → But-2-enoyl-[acyl-carrier protein] + H2O  (cytosol)
   Genes: 6666666.59080.peg.307 or 6666666.59080.peg.1160
   MetaNetX MNXR71008

111. enoyl-[acyl-carrier-protein] reductase (NADH) (n-C4:0), EC 1.3.1.9
   But-2-enoyl-[acyl-carrier protein] + H+ + NADH → Butyryl-ACP (n-C4:0ACP) + NAD+  (cytosol)
   Genes: 6666666.59080.peg.1490

112. 3-oxoacyl-[acyl-carrier-protein] synthase (n-C6:0), EC 2.3.1.41
   Butyryl-ACP (n-C4:0ACP) + H+ + Malonyl-[acyl-carrier protein] → 3-Oxohexanoyl-[acyl-carrier protein] + acyl carrier protein + CO2  (cytosol)
   Genes: (6666666.59080.peg.1303 and 6666666.59080.peg.1307) or 6666666.59080.peg.2828
   MetaNetX MNXR81385

113. 3-oxoacyl-[acyl-carrier-protein] reductase (n-C6:0), EC 1.1.1.100
   3-Oxohexanoyl-[acyl-carrier protein] + H+ + NADPH ⇌ (R)-3-Hydroxyhexanoyl-[acyl-carrier protein] + NADP+  (cytosol)
   Genes: 6666666.59080.peg.2591 or 6666666.59080.peg.405 or 6666666.59080.peg.2916 or 6666666.59080.peg.4747 or 6666666.59080.peg.1305
   MetaNetX MNXR68190

114. 3-hydroxyacyl-[acyl-carrier-protein] dehydratase (n-C6:0), EC 4.2.1.59
   (R)-3-Hydroxyhexanoyl-[acyl-carrier protein] → H2O + trans-Hex-2-enoyl-[acyl-carrier protein]  (cytosol)
   Genes: 6666666.59080.peg.307 or 6666666.59080.peg.1160
   MetaNetX MNXR68177

115. enoyl-[acyl-carrier-protein] reductase (NADH) (n-C6:0), EC 1.3.1.9
   H+ + NADH + trans-Hex-2-enoyl-[acyl-carrier protein] → Hexanoyl-ACP (n-C6:0ACP) + NAD+  (cytosol)
   Genes: 6666666.59080.peg.1490
   MetaNetX MNXR68780

116. 3-oxoacyl-[acyl-carrier-protein] synthase (n-C8:0), EC 2.3.1.41
   H+ + Hexanoyl-ACP (n-C6:0ACP) + Malonyl-[acyl-carrier protein] → 3-Oxooctanoyl-[acyl-carrier protein] + acyl carrier protein + CO2  (cytosol)
   Genes: (6666666.59080.peg.1303 and 6666666.59080.peg.1307) or 6666666.59080.peg.2828
   MetaNetX MNXR81386

117. 3-oxoacyl-[acyl-carrier-protein] reductase (n-C8:0), EC 1.1.1.100
   3-Oxooctanoyl-[acyl-carrier protein] + H+ + NADPH ⇌ (R)-3-Hydroxyoctanoyl-[acyl-carrier protein] + NADP+  (cytosol)
   Genes: 6666666.59080.peg.2591 or 6666666.59080.peg.405 or 6666666.59080.peg.2916 or 6666666.59080.peg.4747 or 6666666.59080.peg.1305
   MetaNetX MNXR68191

118. 3-hydroxyacyl-[acyl-carrier-protein] dehydratase (n-C8:0), EC 4.2.1.59
   (R)-3-Hydroxyoctanoyl-[acyl-carrier protein] → H2O + trans-Oct-2-enoyl-[acyl-carrier protein]  (cytosol)
   Genes: 6666666.59080.peg.1160 or 6666666.59080.peg.307
   MetaNetX MNXR68178

119. enoyl-[acyl-carrier-protein] reductase (NADH) (n-C8:0), EC 1.3.1.9
   H+ + NADH + trans-Oct-2-enoyl-[acyl-carrier protein] → NAD+ + Octanoyl-ACP (n-C8:0ACP)  (cytosol)
   Genes: 6666666.59080.peg.1490
   MetaNetX MNXR68782

120. 3-oxoacyl-[acyl-carrier-protein] synthase (n-C10:0), EC 2.3.1.41
   H+ + Malonyl-[acyl-carrier protein] + Octanoyl-ACP (n-C8:0ACP) → 3-Oxodecanoyl-[acyl-carrier protein] + acyl carrier protein + CO2  (cytosol)
   Genes: (6666666.59080.peg.1303 and 6666666.59080.peg.1307) or 6666666.59080.peg.2828
   MetaNetX MNXR81380

121. 3-oxoacyl-[acyl-carrier-protein] reductase (n-C10:0), EC 1.1.1.100
   3-Oxodecanoyl-[acyl-carrier protein] + H+ + NADPH ⇌ (R)-3-Hydroxydecanoyl-[acyl-carrier protein] + NADP+  (cytosol)
   Genes: 6666666.59080.peg.2591 or 6666666.59080.peg.405 or 6666666.59080.peg.2916 or 6666666.59080.peg.4747 or 6666666.59080.peg.1305
   MetaNetX MNXR68183

122. 3-hydroxyacyl-[acyl-carrier-protein] dehydratase (n-C10:0), EC 4.2.1.59
   (R)-3-Hydroxydecanoyl-[acyl-carrier protein] → H2O + trans-Dec-2-enoyl-[acyl-carrier protein]  (cytosol)
   Genes: 6666666.59080.peg.1160 or 6666666.59080.peg.307
   MetaNetX MNXR68167

123. enoyl-[acyl-carrier-protein] reductase (NADH) (n-C10:0), EC 1.3.1.9
   H+ + NADH + trans-Dec-2-enoyl-[acyl-carrier protein] → Decanoyl-ACP (n-C10:0ACP) + NAD+  (cytosol)
   Genes: 6666666.59080.peg.1490
   MetaNetX MNXR68768

124. 3-oxoacyl-[acyl-carrier-protein] synthase (n-C12:0), EC 2.3.1.41
   Decanoyl-ACP (n-C10:0ACP) + H+ + Malonyl-[acyl-carrier protein] → 3-Oxododecanoyl-[acyl-carrier protein] + acyl carrier protein + CO2  (cytosol)
   Genes: (6666666.59080.peg.1303 and 6666666.59080.peg.1307) or 6666666.59080.peg.2828
   MetaNetX MNXR81381

125. 3-oxoacyl-[acyl-carrier-protein] reductase (n-C12:0), EC 1.1.1.100
   3-Oxododecanoyl-[acyl-carrier protein] + H+ + NADPH ⇌ (R)-3-Hydroxydodecanoyl-[acyl-carrier protein] + NADP+  (cytosol)
   Genes: 6666666.59080.peg.2591 or 6666666.59080.peg.405 or 6666666.59080.peg.2916 or 6666666.59080.peg.4747 or 6666666.59080.peg.1305
   MetaNetX MNXR68184

126. 3-hydroxyacyl-[acyl-carrier-protein] dehydratase (n-C12:0), EC 4.2.1.59
   (R)-3-Hydroxydodecanoyl-[acyl-carrier protein] → H2O + trans-Dodec-2-enoyl-[acyl-carrier protein]  (cytosol)
   Genes: 6666666.59080.peg.307 or 6666666.59080.peg.1160
   MetaNetX MNXR68168

127. enoyl-[acyl-carrier-protein] reductase (NADH) (n-C12:0), EC 1.3.1.9
   H+ + NADH + trans-Dodec-2-enoyl-[acyl-carrier protein] → Dodecanoyl-ACP (n-C12:0ACP) + NAD+  (cytosol)
   Genes: 6666666.59080.peg.1490
   MetaNetX MNXR68770

128. 3-oxoacyl-[acyl-carrier-protein] synthase (n-C14:0), EC 2.3.1.41
   Dodecanoyl-ACP (n-C12:0ACP) + H+ + Malonyl-[acyl-carrier protein] → 3-Oxotetradecanoyl-[acyl-carrier protein] + acyl carrier protein + CO2  (cytosol)
   Genes: (6666666.59080.peg.1303 and 6666666.59080.peg.1307) or 6666666.59080.peg.2828
   MetaNetX MNXR81382

129. 3-oxoacyl-[acyl-carrier-protein] reductase (n-C14:0), EC 1.1.1.100
   3-Oxotetradecanoyl-[acyl-carrier protein] + H+ + NADPH ⇌ (R)-3-Hydroxytetradecanoyl-[acyl-carrier protein] + NADP+  (cytosol)
   Genes: 6666666.59080.peg.2591 or 6666666.59080.peg.405 or 6666666.59080.peg.2916 or 6666666.59080.peg.4747 or 6666666.59080.peg.1305
   MetaNetX MNXR68185

130. 3-hydroxyacyl-[acyl-carrier-protein] dehydratase (n-C14:0), EC 4.2.1.59
   (R)-3-Hydroxytetradecanoyl-[acyl-carrier protein] → H2O + trans-Tetradec-2-enoyl-[acyl-carrier protein]  (cytosol)
   Genes: 6666666.59080.peg.307 or 6666666.59080.peg.1160
   MetaNetX MNXR68170

131. enoyl-[acyl-carrier-protein] reductase (NADH) (n-C14:0), EC 1.3.1.9
   H+ + NADH + trans-Tetradec-2-enoyl-[acyl-carrier protein] → Myristoyl-ACP (n-C14:0ACP) + NAD+  (cytosol)
   Genes: 6666666.59080.peg.1490
   MetaNetX MNXR68773

132. 3-oxoacyl-[acyl-carrier-protein] synthase (n-C16:0), EC 2.3.1.41
   H+ + Malonyl-[acyl-carrier protein] + Myristoyl-ACP (n-C14:0ACP) → 3-Oxohexadecanoyl-[acyl-carrier protein] + acyl carrier protein + CO2  (cytosol)
   Genes: (6666666.59080.peg.1303 and 6666666.59080.peg.1307) or 6666666.59080.peg.2828
   MetaNetX MNXR81383

133. 3-oxoacyl-[acyl-carrier-protein] reductase (n-C16:0), EC 1.1.1.100
   3-Oxohexadecanoyl-[acyl-carrier protein] + H+ + NADPH ⇌ R-3-hydroxypalmitoyl-[acyl-carrier protein] + NADP+  (cytosol)
   Genes: 6666666.59080.peg.2591 or 6666666.59080.peg.405 or 6666666.59080.peg.2916 or 6666666.59080.peg.4747 or 6666666.59080.peg.1305
   MetaNetX MNXR68186

134. 3-hydroxyacyl-[acyl-carrier-protein] dehydratase (n-C16:0), EC 4.2.1.59
   R-3-hydroxypalmitoyl-[acyl-carrier protein] → H2O + trans-Hexadec-2-enoyl-[acyl-carrier protein]  (cytosol)
   Genes: 6666666.59080.peg.1160 or 6666666.59080.peg.307
   MetaNetX MNXR68172

135. enoyl-[acyl-carrier-protein] reductase (NADH) (n-C16:0), EC 1.3.1.9
   H+ + NADH + trans-Hexadec-2-enoyl-[acyl-carrier protein] → NAD+ + Palmitoyl-ACP (n-C16:0ACP)  (cytosol)
   Genes: 6666666.59080.peg.1490
   MetaNetX MNXR74372

136. 3-oxoacyl-[acyl-carrier-protein] synthase (n-C18:0), EC 2.3.1.41
   H+ + Malonyl-[acyl-carrier protein] + Palmitoyl-ACP (n-C16:0ACP) → 3-Oxooctadecanoyl-[acyl-carrier protein] + acyl carrier protein + CO2  (cytosol)
   Genes: 6666666.59080.peg.1303 and 6666666.59080.peg.1307
   MetaNetX MNXR79893

137. 3-oxoacyl-[acyl-carrier-protein] reductase (n-C18:0), EC 1.1.1.100
   3-Oxooctadecanoyl-[acyl-carrier protein] + H+ + NADPH ⇌ (R)-3-Hydroxyoctadecanoyl-[acyl-carrier protein] + NADP+  (cytosol)
   Genes: 6666666.59080.peg.2591 or 6666666.59080.peg.405 or 6666666.59080.peg.2916 or 6666666.59080.peg.4747 or 6666666.59080.peg.1305
   MetaNetX MNXR27735

138. 3-hydroxyacyl-[acyl-carrier-protein] dehydratase (n-C18:0), EC 4.2.1.59
   (R)-3-Hydroxyoctadecanoyl-[acyl-carrier protein] → H2O + trans-octadec-2-enoyl-[acyl-carrier protein]  (cytosol)
   Genes: 6666666.59080.peg.307
   MetaNetX MNXR27736

139. enoyl-[acyl-carrier-protein] reductase (NADH) (n-C18:0), EC 1.3.1.9
   H+ + NADH + trans-octadec-2-enoyl-[acyl-carrier protein] → NAD+ + Octadecanoyl-ACP (n-C18:0ACP)  (cytosol)
   Genes: 6666666.59080.peg.1490
   MetaNetX MNXR27738

Subsystem: Fatty acid synthesis